# DNA replication - Anaplasma phagocytophilum JM
KEGG pathway apha03030
Organism: Anaplasma phagocytophilum JM (Prokaryotes > Bacteria > Alphaproteobacteria > Anaplasma)
Genes are placed on KEGG's reference pathway by orthology. The organism may not use every step.
Class: Genetic Information Processing > Replication and repair

Genes
* WSQ_00680: DNA ligase (NAD+) [K01972; EC 6.5.1.2]
* WSQ_01545: replicative DNA helicase [K02314; EC 5.6.2.3]
* WSQ_02735: DNA primase [K02316; EC 2.7.7.101]
* WSQ_04625: DNA polymerase III subunit alpha [K02337; EC 2.7.7.7]
* WSQ_05075: DNA polymerase III subunit beta [K02338; EC 2.7.7.7]
* WSQ_05850: DNA polymerase III subunit delta [K02340; EC 2.7.7.7]
* WSQ_03665: DNA polymerase III subunit delta' [K02341; EC 2.7.7.7]
* WSQ_03440: DNA polymerase III subunit epsilon [K02342; EC 2.7.7.7]
* WSQ_06310: DNA polymerase III subunit gamma/tau [K02343; EC 2.7.7.7]
* WSQ_02280: single-strand DNA-binding protein [K03111]
* rnhA (WSQ_00550): ribonuclease HI [K03469; EC 3.1.26.4]
* WSQ_04720: ribonuclease HII [K03470; EC 3.1.26.4]
